Pathway: Protein export - Brevundimonas sp. MF30-B
KEGG pathway brf03060
Organism: Brevundimonas sp. MF30-B (Prokaryotes > Bacteria > Alphaproteobacteria > Brevundimonas)
Genes are placed on KEGG's reference pathway by orthology. The organism may not use every step.
Only part of this genome's gene assignments is listed here.
Class: Genetic Information Processing > Folding, sorting and degradation

## Genes
- ffs (E4M01_05710): signal recognition particle 4.5S RNA [K01983]
- secA (E4M01_02510): preprotein translocase subunit SecA [K03070; EC 7.4.2.8]
- secB (E4M01_04385): preprotein translocase subunit SecB [K03071]
- secD (E4M01_06980): preprotein translocase subunit SecD [K03072]
- secE (E4M01_12780): preprotein translocase subunit SecE [K03073]
- secF (E4M01_06985): preprotein translocase subunit SecF [K03074]
- secG (E4M01_06750): preprotein translocase subunit SecG [K03075]
- secY (E4M01_08270): preprotein translocase subunit SecY [K03076]
- lepB (E4M01_06910): signal peptidase I [K03100; EC 3.4.21.89]
- lspA (E4M01_12890): signal peptidase II [K03101; EC 3.4.23.36]
- E4M01_02360: signal recognition particle protein [K03106; EC 3.6.5.4]
- ftsY (E4M01_01415): fused signal recognition particle receptor [K03110]
- tatB (E4M01_06200): sec-independent protein translocase protein TatB [K03117]
- tatC (E4M01_06205): sec-independent protein translocase protein TatC [K03118]
- yajC (E4M01_06975): preprotein translocase subunit YajC [K03210]
- yidC (E4M01_01780): YidC/Oxa1 family membrane protein insertase [K03217]
